One subsystem of Path2Models BMID000000141579, a genome-scale metabolic model of Pseudomonas entomophila (strain L48): 10 reactions and 7 genes.
The model assigns no subsystems; reactions are grouped by the KEGG pathway of their KEGG reaction, so a group may be only a fragment of its pathway. Arrows are two-way because the pipeline did not curate directions.

1. catechol:oxygen 1,2-oxidoreductase, EC 1.13.11.1
   2 H(+) + 2-chloro-cis,cis-muconate(2-) <-> 3-chlorocatechol + dioxygen  (intracellular)
   Genes: catA [PSEEN3136]

2. catechol:oxygen 1,2-oxidoreductase, EC 1.13.11.1
   H(+) + 2,3,5-trichloro-cis,cis-muconate(2-) <-> dioxygen + 3,4,6-trichlorocatechol  (intracellular)
   Genes: catA [PSEEN3136]

3. benzene,NADH:oxygene 1,2-oxidoreductase, EC 1.14.12.3
   H(+) + NADH(2-) + benzene + dioxygen <-> cis-1,2-dihydrobenzene-1,2-diol + NAD(+)  (intracellular)
   Genes: PSEEN_RS14475 [PSEEN3126]

4. R05446, EC 1.14.13.-
   H2O + Cl(-) + 5-chlorohydroxyquinol + 2 NAD(+) <-> H(+) + 2 NADH(2-) + 2,5-dichloro-p-quinol + dioxygen  (intracellular)
   Genes: PSEEN_RS14475 [PSEEN3126]

5. R04258, EC 1.13.11.1
   2 H(+) + 3-chloro-cis,cis-muconate(2-) <-> 4-chlorocatechol + dioxygen  (intracellular)
   Genes: catA [PSEEN3136] or MetaCyc_GJB8_2976_MONOMER

6. tetrachlorocatechol:oxygen 1,2-oxidoreductase, EC 1.13.11.1
   H(+) + tetrachloro-cis,cis-muconate(2-) <-> dioxygen + tetrachlorocatechol  (intracellular)
   Genes: catA [PSEEN3136]

7. R05390, EC 5.5.1.1
   H(+) + 3-chloro-cis,cis-muconate(2-) <-> CO(2) + Cl(-) + protoanemonin  (intracellular)
   Genes: PSEEN_RS14530 [PSEEN3138]

8. 2-Chloro-2,5-dihydro-5-oxofuran-2-acetate lyase (decyclizing), EC 5.5.1.7
   H(+) + 3-chloro-cis,cis-muconate(2-) <-> (2-chloro-5-oxo-2,5-dihydro-2-furyl)acetate  (intracellular)
   Genes: MetaCyc_GJB8_2978_MONOMER

9. 4-Carboxymethylenebut-2-en-4-olide lactonohydrolase, EC 3.1.1.45
   H2O + 4-carboxylatomethylenebut-2-en-4-olide <-> H(+) + maleylacetate  (intracellular)
   Genes: MetaCyc_GJB8_1258_MONOMER or MetaCyc_GJB8_3439_MONOMER

10. 4-carboxymethylenebut-2-en-4-olide lactonohydrolase, EC 3.1.1.45
   H2O + trans-dienelactone <-> H(+) + maleylacetate  (intracellular)
   Genes: MetaCyc_GJB8_1258_MONOMER or MetaCyc_GJB8_3439_MONOMER

Subsystem: Chlorocyclohexane and chlorobenzene degradation